One subsystem of Model Exported from COBRA Toolbox (emilpaulitz/PCM), a genome-scale metabolic model of an organism or community that the file does not name: 1231 reactions and 67 genes (part 28 of 46).

- 2 H2O, water [chloroplast] + 4 H+, proton [chloroplast] + 4 Photon [chloroplast] + 2 Plastoquinone-9 [chloroplast] + 0.0101535 prot_G00236 [chloroplast] + 0.00851752 prot_G00247 [chloroplast] + 0.0043989 prot_G00294 [chloroplast] + 0.00585607 prot_G00357 [chloroplast] + 0.00411388 prot_G00602 [chloroplast] + 0.00354605 prot_G00645 [chloroplast] + 0.00334461 prot_G00899 [chloroplast] + 0.0105954 prot_G00948 [chloroplast] + 0.00721216 prot_G00996 [chloroplast] + 0.0118793 prot_G01693 [chloroplast] + 0.0033811 prot_G01701 [chloroplast] + 0.0170967 prot_G01712 [chloroplast] + 0.0266649 prot_G01737 [chloroplast] + 0.0144323 prot_P56761 [chloroplast] + 0.00342562 prot_P56779 [chloroplast] + 0.00150243 prot_P56781 [chloroplast] + 0.0025454 prot_P56782 [chloroplast] + 0.00239724 prot_P56790 [chloroplast] + 0.00163125 prot_P60129 [chloroplast] + 0.00139477 prot_P61839 [chloroplast] + 0.00161446 prot_P62095 [chloroplast] + 0.00152104 prot_P62100 [chloroplast] + 0.00138054 prot_P62109 [chloroplast] + 0.00172321 prot_P62113 [chloroplast] -> O2, oxygen [chloroplast] + 4 H+, proton [thylakoidLumen] + 2 Plastoquinol-9 [chloroplast]. photosystem II (EC 1.10.3.9), encoded by ATSah_0_CG10660 and ATSah_0_CG10880 and ATSah_0_CG10890 and ATSah_0_CG11420 and ATSah_0_1G15510 and ATSah_0_1G42560 and ATSah_0_1G60130 and ATSah_0_1G70900 and ATSah_0_2G15380 and ATSah_0_2G30860 and ATSah_0_3G30240 and ATSah_0_3G46130 and ATSah_0_4G29200 and AtCg00070 and AtCg00080 and AtCg00220 and AtCg00270 and AtCg00300 and AtCg00550 and AtCg00560 and AtCg00570 and AtCg00580 and AtCg00690 and AtCg00700.
- 2 H2O, water [chloroplast] + 4 H+, proton [chloroplast] + 4 Photon [chloroplast] + 2 Plastoquinone-9 [chloroplast] + 0.0101535 prot_G00236 [chloroplast] + 0.00851752 prot_G00247 [chloroplast] + 0.0043989 prot_G00294 [chloroplast] + 0.00585607 prot_G00357 [chloroplast] + 0.00411388 prot_G00602 [chloroplast] + 0.00354605 prot_G00645 [chloroplast] + 0.00334461 prot_G00899 [chloroplast] + 0.0105954 prot_G00948 [chloroplast] + 0.00721216 prot_G00996 [chloroplast] + 0.0266649 prot_G01623 [chloroplast] + 0.0170967 prot_G01637 [chloroplast] + 0.0118793 prot_G01693 [chloroplast] + 0.0033811 prot_G01701 [chloroplast] + 0.0144323 prot_P56761 [chloroplast] + 0.00342562 prot_P56779 [chloroplast] + 0.00150243 prot_P56781 [chloroplast] + 0.0025454 prot_P56782 [chloroplast] + 0.00239724 prot_P56790 [chloroplast] + 0.00163125 prot_P60129 [chloroplast] + 0.00139477 prot_P61839 [chloroplast] + 0.00161446 prot_P62095 [chloroplast] + 0.00152104 prot_P62100 [chloroplast] + 0.00138054 prot_P62109 [chloroplast] + 0.00172321 prot_P62113 [chloroplast] -> O2, oxygen [chloroplast] + 4 H+, proton [thylakoidLumen] + 2 Plastoquinol-9 [chloroplast]. photosystem II (EC 1.10.3.9), encoded by ATSah_0_CG10560 and ATSah_0_CG10890 and ATSah_0_CG10980 and ATSah_0_CG11420 and ATSah_0_1G15510 and ATSah_0_1G42560 and ATSah_0_1G60130 and ATSah_0_1G70900 and ATSah_0_2G15380 and ATSah_0_2G30860 and ATSah_0_3G30240 and ATSah_0_3G46130 and ATSah_0_4G29200 and AtCg00070 and AtCg00080 and AtCg00220 and AtCg00270 and AtCg00300 and AtCg00550 and AtCg00560 and AtCg00570 and AtCg00580 and AtCg00690 and AtCg00700.
- 2 H2O, water [chloroplast] + 4 H+, proton [chloroplast] + 4 Photon [chloroplast] + 2 Plastoquinone-9 [chloroplast] + 0.0101535 prot_G00236 [chloroplast] + 0.00851752 prot_G00247 [chloroplast] + 0.0043989 prot_G00294 [chloroplast] + 0.00585607 prot_G00357 [chloroplast] + 0.00411388 prot_G00602 [chloroplast] + 0.00354605 prot_G00645 [chloroplast] + 0.00334461 prot_G00899 [chloroplast] + 0.0105954 prot_G00948 [chloroplast] + 0.00721216 prot_G00996 [chloroplast] + 0.0033811 prot_G01591 [chloroplast] + 0.0266649 prot_G01623 [chloroplast] + 0.0118793 prot_G01693 [chloroplast] + 0.0170967 prot_G01712 [chloroplast] + 0.0144323 prot_P56761 [chloroplast] + 0.00342562 prot_P56779 [chloroplast] + 0.00150243 prot_P56781 [chloroplast] + 0.0025454 prot_P56782 [chloroplast] + 0.00239724 prot_P56790 [chloroplast] + 0.00163125 prot_P60129 [chloroplast] + 0.00139477 prot_P61839 [chloroplast] + 0.00161446 prot_P62095 [chloroplast] + 0.00152104 prot_P62100 [chloroplast] + 0.00138054 prot_P62109 [chloroplast] + 0.00172321 prot_P62113 [chloroplast] -> O2, oxygen [chloroplast] + 4 H+, proton [thylakoidLumen] + 2 Plastoquinol-9 [chloroplast]. photosystem II (EC 1.10.3.9), encoded by ATSah_0_CG10560 and ATSah_0_CG10880 and ATSah_0_CG10990 and ATSah_0_CG11420 and ATSah_0_1G15510 and ATSah_0_1G42560 and ATSah_0_1G60130 and ATSah_0_1G70900 and ATSah_0_2G15380 and ATSah_0_2G30860 and ATSah_0_3G30240 and ATSah_0_3G46130 and ATSah_0_4G29200 and AtCg00070 and AtCg00080 and AtCg00220 and AtCg00270 and AtCg00300 and AtCg00550 and AtCg00560 and AtCg00570 and AtCg00580 and AtCg00690 and AtCg00700.
- 2 H2O, water [chloroplast] + 4 H+, proton [chloroplast] + 4 Photon [chloroplast] + 2 Plastoquinone-9 [chloroplast] + 0.0101535 prot_G00236 [chloroplast] + 0.00851752 prot_G00247 [chloroplast] + 0.0043989 prot_G00294 [chloroplast] + 0.00585607 prot_G00357 [chloroplast] + 0.00411388 prot_G00602 [chloroplast] + 0.00354605 prot_G00645 [chloroplast] + 0.00334461 prot_G00899 [chloroplast] + 0.00721216 prot_G00996 [chloroplast] + 0.0106338 prot_G01424 [chloroplast] + 0.0266649 prot_G01579 [chloroplast] + 0.0033811 prot_G01591 [chloroplast] + 0.0170967 prot_G01712 [chloroplast] + 0.0118793 prot_G01719 [chloroplast] + 0.0144323 prot_P56761 [chloroplast] + 0.00342562 prot_P56779 [chloroplast] + 0.00150243 prot_P56781 [chloroplast] + 0.0025454 prot_P56782 [chloroplast] + 0.00239724 prot_P56790 [chloroplast] + 0.00163125 prot_P60129 [chloroplast] + 0.00139477 prot_P61839 [chloroplast] + 0.00161446 prot_P62095 [chloroplast] + 0.00152104 prot_P62100 [chloroplast] + 0.00138054 prot_P62109 [chloroplast] + 0.00172321 prot_P62113 [chloroplast] -> O2, oxygen [chloroplast] + 4 H+, proton [thylakoidLumen] + 2 Plastoquinol-9 [chloroplast]. photosystem II (EC 1.10.3.9), encoded by ATSah_0_CG10480 and ATSah_0_CG10880 and ATSah_0_CG10990 and ATSah_0_CG11620 and ATSah_0_1G15510 and ATSah_0_1G42560 and ATSah_0_1G60130 and ATSah_0_1G70900 and ATSah_0_2G15380 and ATSah_0_2G30860 and ATSah_0_3G30240 and ATSah_0_4G29200 and ATSah_0_5G64760 and AtCg00070 and AtCg00080 and AtCg00220 and AtCg00270 and AtCg00300 and AtCg00550 and AtCg00560 and AtCg00570 and AtCg00580 and AtCg00690 and AtCg00700.
- 2 H2O, water [chloroplast] + 4 H+, proton [chloroplast] + 4 Photon [chloroplast] + 2 Plastoquinone-9 [chloroplast] + 0.0101535 prot_G00236 [chloroplast] + 0.00851752 prot_G00247 [chloroplast] + 0.0043989 prot_G00294 [chloroplast] + 0.00585607 prot_G00357 [chloroplast] + 0.00411388 prot_G00602 [chloroplast] + 0.00354605 prot_G00645 [chloroplast] + 0.00334461 prot_G00899 [chloroplast] + 0.0105954 prot_G00948 [chloroplast] + 0.00721216 prot_G00996 [chloroplast] + 0.0170967 prot_G01606 [chloroplast] + 0.0033811 prot_G01673 [chloroplast] + 0.0118793 prot_G01693 [chloroplast] + 0.0266649 prot_G01748 [chloroplast] + 0.0144323 prot_P56761 [chloroplast] + 0.00342562 prot_P56779 [chloroplast] + 0.00150243 prot_P56781 [chloroplast] + 0.0025454 prot_P56782 [chloroplast] + 0.00239724 prot_P56790 [chloroplast] + 0.00163125 prot_P60129 [chloroplast] + 0.00139477 prot_P61839 [chloroplast] + 0.00161446 prot_P62095 [chloroplast] + 0.00152104 prot_P62100 [chloroplast] + 0.00138054 prot_P62109 [chloroplast] + 0.00172321 prot_P62113 [chloroplast] -> O2, oxygen [chloroplast] + 4 H+, proton [thylakoidLumen] + 2 Plastoquinol-9 [chloroplast]. photosystem II (EC 1.10.3.9), encoded by ATSah_0_CG10210 and ATSah_0_CG11090 and ATSah_0_CG11100 and ATSah_0_CG11420 and ATSah_0_1G15510 and ATSah_0_1G42560 and ATSah_0_1G60130 and ATSah_0_1G70900 and ATSah_0_2G15380 and ATSah_0_2G30860 and ATSah_0_3G30240 and ATSah_0_3G46130 and ATSah_0_4G29200 and AtCg00070 and AtCg00080 and AtCg00220 and AtCg00270 and AtCg00300 and AtCg00550 and AtCg00560 and AtCg00570 and AtCg00580 and AtCg00690 and AtCg00700.
- 2 H2O, water [chloroplast] + 4 H+, proton [chloroplast] + 4 Photon [chloroplast] + 2 Plastoquinone-9 [chloroplast] + 0.0101535 prot_G00236 [chloroplast] + 0.00851752 prot_G00247 [chloroplast] + 0.0043989 prot_G00294 [chloroplast] + 0.00585607 prot_G00357 [chloroplast] + 0.00411388 prot_G00602 [chloroplast] + 0.00354605 prot_G00645 [chloroplast] + 0.00334461 prot_G00899 [chloroplast] + 0.0105954 prot_G00948 [chloroplast] + 0.00721216 prot_G00996 [chloroplast] + 0.0118793 prot_G01693 [chloroplast] + 0.0033811 prot_G01701 [chloroplast] + 0.0170967 prot_G01712 [chloroplast] + 0.0266649 prot_G01722 [chloroplast] + 0.0144323 prot_P56761 [chloroplast] + 0.00342562 prot_P56779 [chloroplast] + 0.00150243 prot_P56781 [chloroplast] + 0.0025454 prot_P56782 [chloroplast] + 0.00239724 prot_P56790 [chloroplast] + 0.00163125 prot_P60129 [chloroplast] + 0.00139477 prot_P61839 [chloroplast] + 0.00161446 prot_P62095 [chloroplast] + 0.00152104 prot_P62100 [chloroplast] + 0.00138054 prot_P62109 [chloroplast] + 0.00172321 prot_P62113 [chloroplast] -> O2, oxygen [chloroplast] + 4 H+, proton [thylakoidLumen] + 2 Plastoquinol-9 [chloroplast]. photosystem II (EC 1.10.3.9), encoded by ATSah_0_CG10620 and ATSah_0_CG10880 and ATSah_0_CG10890 and ATSah_0_CG11420 and ATSah_0_1G15510 and ATSah_0_1G42560 and ATSah_0_1G60130 and ATSah_0_1G70900 and ATSah_0_2G15380 and ATSah_0_2G30860 and ATSah_0_3G30240 and ATSah_0_3G46130 and ATSah_0_4G29200 and AtCg00070 and AtCg00080 and AtCg00220 and AtCg00270 and AtCg00300 and AtCg00550 and AtCg00560 and AtCg00570 and AtCg00580 and AtCg00690 and AtCg00700.
- 2 H2O, water [chloroplast] + 4 H+, proton [chloroplast] + 4 Photon [chloroplast] + 2 Plastoquinone-9 [chloroplast] + 0.0101535 prot_G00236 [chloroplast] + 0.00851752 prot_G00247 [chloroplast] + 0.0043989 prot_G00294 [chloroplast] + 0.00585607 prot_G00357 [chloroplast] + 0.00411388 prot_G00602 [chloroplast] + 0.00354605 prot_G00645 [chloroplast] + 0.00334461 prot_G00899 [chloroplast] + 0.0105954 prot_G00948 [chloroplast] + 0.00721216 prot_G00996 [chloroplast] + 0.0170967 prot_G01606 [chloroplast] + 0.0033811 prot_G01701 [chloroplast] + 0.0118793 prot_G01719 [chloroplast] + 0.0266649 prot_G01748 [chloroplast] + 0.0144323 prot_P56761 [chloroplast] + 0.00342562 prot_P56779 [chloroplast] + 0.00150243 prot_P56781 [chloroplast] + 0.0025454 prot_P56782 [chloroplast] + 0.00239724 prot_P56790 [chloroplast] + 0.00163125 prot_P60129 [chloroplast] + 0.00139477 prot_P61839 [chloroplast] + 0.00161446 prot_P62095 [chloroplast] + 0.00152104 prot_P62100 [chloroplast] + 0.00138054 prot_P62109 [chloroplast] + 0.00172321 prot_P62113 [chloroplast] -> O2, oxygen [chloroplast] + 4 H+, proton [thylakoidLumen] + 2 Plastoquinol-9 [chloroplast]. photosystem II (EC 1.10.3.9), encoded by ATSah_0_CG10210 and ATSah_0_CG10890 and ATSah_0_CG11090 and ATSah_0_CG11620 and ATSah_0_1G15510 and ATSah_0_1G42560 and ATSah_0_1G60130 and ATSah_0_1G70900 and ATSah_0_2G15380 and ATSah_0_2G30860 and ATSah_0_3G30240 and ATSah_0_3G46130 and ATSah_0_4G29200 and AtCg00070 and AtCg00080 and AtCg00220 and AtCg00270 and AtCg00300 and AtCg00550 and AtCg00560 and AtCg00570 and AtCg00580 and AtCg00690 and AtCg00700.
- 2 H2O, water [chloroplast] + 4 H+, proton [chloroplast] + 4 Photon [chloroplast] + 2 Plastoquinone-9 [chloroplast] + 0.0101535 prot_G00236 [chloroplast] + 0.00851752 prot_G00247 [chloroplast] + 0.0043989 prot_G00294 [chloroplast] + 0.00585607 prot_G00357 [chloroplast] + 0.00411388 prot_G00602 [chloroplast] + 0.00354605 prot_G00645 [chloroplast] + 0.00334461 prot_G00899 [chloroplast] + 0.0105954 prot_G00948 [chloroplast] + 0.00721216 prot_G00996 [chloroplast] + 0.0033811 prot_G01673 [chloroplast] + 0.0170967 prot_G01712 [chloroplast] + 0.0118793 prot_G01719 [chloroplast] + 0.0266649 prot_G01748 [chloroplast] + 0.0144323 prot_P56761 [chloroplast] + 0.00342562 prot_P56779 [chloroplast] + 0.00150243 prot_P56781 [chloroplast] + 0.0025454 prot_P56782 [chloroplast] + 0.00239724 prot_P56790 [chloroplast] + 0.00163125 prot_P60129 [chloroplast] + 0.00139477 prot_P61839 [chloroplast] + 0.00161446 prot_P62095 [chloroplast] + 0.00152104 prot_P62100 [chloroplast] + 0.00138054 prot_P62109 [chloroplast] + 0.00172321 prot_P62113 [chloroplast] -> O2, oxygen [chloroplast] + 4 H+, proton [thylakoidLumen] + 2 Plastoquinol-9 [chloroplast]. photosystem II (EC 1.10.3.9), encoded by ATSah_0_CG10210 and ATSah_0_CG10880 and ATSah_0_CG11100 and ATSah_0_CG11620 and ATSah_0_1G15510 and ATSah_0_1G42560 and ATSah_0_1G60130 and ATSah_0_1G70900 and ATSah_0_2G15380 and ATSah_0_2G30860 and ATSah_0_3G30240 and ATSah_0_3G46130 and ATSah_0_4G29200 and AtCg00070 and AtCg00080 and AtCg00220 and AtCg00270 and AtCg00300 and AtCg00550 and AtCg00560 and AtCg00570 and AtCg00580 and AtCg00690 and AtCg00700.
- 2 H2O, water [chloroplast] + 4 H+, proton [chloroplast] + 4 Photon [chloroplast] + 2 Plastoquinone-9 [chloroplast] + 0.0101535 prot_G00236 [chloroplast] + 0.00851752 prot_G00247 [chloroplast] + 0.0043989 prot_G00294 [chloroplast] + 0.00585607 prot_G00357 [chloroplast] + 0.00411388 prot_G00602 [chloroplast] + 0.00354605 prot_G00645 [chloroplast] + 0.00334461 prot_G00899 [chloroplast] + 0.0105954 prot_G00948 [chloroplast] + 0.00721216 prot_G00996 [chloroplast] + 0.0033811 prot_G01591 [chloroplast] + 0.0170967 prot_G01637 [chloroplast] + 0.0118793 prot_G01719 [chloroplast] + 0.0266649 prot_G01748 [chloroplast] + 0.0144323 prot_P56761 [chloroplast] + 0.00342562 prot_P56779 [chloroplast] + 0.00150243 prot_P56781 [chloroplast] + 0.0025454 prot_P56782 [chloroplast] + 0.00239724 prot_P56790 [chloroplast] + 0.00163125 prot_P60129 [chloroplast] + 0.00139477 prot_P61839 [chloroplast] + 0.00161446 prot_P62095 [chloroplast] + 0.00152104 prot_P62100 [chloroplast] + 0.00138054 prot_P62109 [chloroplast] + 0.00172321 prot_P62113 [chloroplast] -> O2, oxygen [chloroplast] + 4 H+, proton [thylakoidLumen] + 2 Plastoquinol-9 [chloroplast]. photosystem II (EC 1.10.3.9), encoded by ATSah_0_CG10210 and ATSah_0_CG10980 and ATSah_0_CG10990 and ATSah_0_CG11620 and ATSah_0_1G15510 and ATSah_0_1G42560 and ATSah_0_1G60130 and ATSah_0_1G70900 and ATSah_0_2G15380 and ATSah_0_2G30860 and ATSah_0_3G30240 and ATSah_0_3G46130 and ATSah_0_4G29200 and AtCg00070 and AtCg00080 and AtCg00220 and AtCg00270 and AtCg00300 and AtCg00550 and AtCg00560 and AtCg00570 and AtCg00580 and AtCg00690 and AtCg00700.
- 2 H2O, water [chloroplast] + 4 H+, proton [chloroplast] + 4 Photon [chloroplast] + 2 Plastoquinone-9 [chloroplast] + 0.0101535 prot_G00236 [chloroplast] + 0.00851752 prot_G00247 [chloroplast] + 0.0043989 prot_G00294 [chloroplast] + 0.00585607 prot_G00357 [chloroplast] + 0.00411388 prot_G00602 [chloroplast] + 0.00354605 prot_G00645 [chloroplast] + 0.00334461 prot_G00899 [chloroplast] + 0.0105954 prot_G00948 [chloroplast] + 0.00721216 prot_G00996 [chloroplast] + 0.0266649 prot_G01579 [chloroplast] + 0.0170967 prot_G01637 [chloroplast] + 0.0118793 prot_G01693 [chloroplast] + 0.0033811 prot_G01701 [chloroplast] + 0.0144323 prot_P56761 [chloroplast] + 0.00342562 prot_P56779 [chloroplast] + 0.00150243 prot_P56781 [chloroplast] + 0.0025454 prot_P56782 [chloroplast] + 0.00239724 prot_P56790 [chloroplast] + 0.00163125 prot_P60129 [chloroplast] + 0.00139477 prot_P61839 [chloroplast] + 0.00161446 prot_P62095 [chloroplast] + 0.00152104 prot_P62100 [chloroplast] + 0.00138054 prot_P62109 [chloroplast] + 0.00172321 prot_P62113 [chloroplast] -> O2, oxygen [chloroplast] + 4 H+, proton [thylakoidLumen] + 2 Plastoquinol-9 [chloroplast]. photosystem II (EC 1.10.3.9), encoded by ATSah_0_CG10480 and ATSah_0_CG10890 and ATSah_0_CG10980 and ATSah_0_CG11420 and ATSah_0_1G15510 and ATSah_0_1G42560 and ATSah_0_1G60130 and ATSah_0_1G70900 and ATSah_0_2G15380 and ATSah_0_2G30860 and ATSah_0_3G30240 and ATSah_0_3G46130 and ATSah_0_4G29200 and AtCg00070 and AtCg00080 and AtCg00220 and AtCg00270 and AtCg00300 and AtCg00550 and AtCg00560 and AtCg00570 and AtCg00580 and AtCg00690 and AtCg00700.
- 2 H2O, water [chloroplast] + 4 H+, proton [chloroplast] + 4 Photon [chloroplast] + 2 Plastoquinone-9 [chloroplast] + 0.0101535 prot_G00236 [chloroplast] + 0.00851752 prot_G00247 [chloroplast] + 0.0043989 prot_G00294 [chloroplast] + 0.00585607 prot_G00357 [chloroplast] + 0.00411388 prot_G00602 [chloroplast] + 0.00354605 prot_G00645 [chloroplast] + 0.00334461 prot_G00899 [chloroplast] + 0.0105954 prot_G00948 [chloroplast] + 0.00721216 prot_G00996 [chloroplast] + 0.0266649 prot_G01579 [chloroplast] + 0.0033811 prot_G01591 [chloroplast] + 0.0118793 prot_G01693 [chloroplast] + 0.0170967 prot_G01712 [chloroplast] + 0.0144323 prot_P56761 [chloroplast] + 0.00342562 prot_P56779 [chloroplast] + 0.00150243 prot_P56781 [chloroplast] + 0.0025454 prot_P56782 [chloroplast] + 0.00239724 prot_P56790 [chloroplast] + 0.00163125 prot_P60129 [chloroplast] + 0.00139477 prot_P61839 [chloroplast] + 0.00161446 prot_P62095 [chloroplast] + 0.00152104 prot_P62100 [chloroplast] + 0.00138054 prot_P62109 [chloroplast] + 0.00172321 prot_P62113 [chloroplast] -> O2, oxygen [chloroplast] + 4 H+, proton [thylakoidLumen] + 2 Plastoquinol-9 [chloroplast]. photosystem II (EC 1.10.3.9), encoded by ATSah_0_CG10480 and ATSah_0_CG10880 and ATSah_0_CG10990 and ATSah_0_CG11420 and ATSah_0_1G15510 and ATSah_0_1G42560 and ATSah_0_1G60130 and ATSah_0_1G70900 and ATSah_0_2G15380 and ATSah_0_2G30860 and ATSah_0_3G30240 and ATSah_0_3G46130 and ATSah_0_4G29200 and AtCg00070 and AtCg00080 and AtCg00220 and AtCg00270 and AtCg00300 and AtCg00550 and AtCg00560 and AtCg00570 and AtCg00580 and AtCg00690 and AtCg00700.
- 2 H2O, water [chloroplast] + 4 H+, proton [chloroplast] + 4 Photon [chloroplast] + 2 Plastoquinone-9 [chloroplast] + 0.0101535 prot_G00236 [chloroplast] + 0.00851752 prot_G00247 [chloroplast] + 0.0043989 prot_G00294 [chloroplast] + 0.00585607 prot_G00357 [chloroplast] + 0.00411388 prot_G00602 [chloroplast] + 0.00354605 prot_G00645 [chloroplast] + 0.00334461 prot_G00899 [chloroplast] + 0.0105954 prot_G00948 [chloroplast] + 0.00721216 prot_G00996 [chloroplast] + 0.0266649 prot_G01623 [chloroplast] + 0.0118793 prot_G01693 [chloroplast] + 0.0033811 prot_G01701 [chloroplast] + 0.0170967 prot_G01712 [chloroplast] + 0.0144323 prot_P56761 [chloroplast] + 0.00342562 prot_P56779 [chloroplast] + 0.00150243 prot_P56781 [chloroplast] + 0.0025454 prot_P56782 [chloroplast] + 0.00239724 prot_P56790 [chloroplast] + 0.00163125 prot_P60129 [chloroplast] + 0.00139477 prot_P61839 [chloroplast] + 0.00161446 prot_P62095 [chloroplast] + 0.00152104 prot_P62100 [chloroplast] + 0.00138054 prot_P62109 [chloroplast] + 0.00172321 prot_P62113 [chloroplast] -> O2, oxygen [chloroplast] + 4 H+, proton [thylakoidLumen] + 2 Plastoquinol-9 [chloroplast]. photosystem II (EC 1.10.3.9), encoded by ATSah_0_CG10560 and ATSah_0_CG10880 and ATSah_0_CG10890 and ATSah_0_CG11420 and ATSah_0_1G15510 and ATSah_0_1G42560 and ATSah_0_1G60130 and ATSah_0_1G70900 and ATSah_0_2G15380 and ATSah_0_2G30860 and ATSah_0_3G30240 and ATSah_0_3G46130 and ATSah_0_4G29200 and AtCg00070 and AtCg00080 and AtCg00220 and AtCg00270 and AtCg00300 and AtCg00550 and AtCg00560 and AtCg00570 and AtCg00580 and AtCg00690 and AtCg00700.
- 2 H2O, water [chloroplast] + 4 H+, proton [chloroplast] + 4 Photon [chloroplast] + 2 Plastoquinone-9 [chloroplast] + 0.0101535 prot_G00236 [chloroplast] + 0.00851752 prot_G00247 [chloroplast] + 0.0043989 prot_G00294 [chloroplast] + 0.00585607 prot_G00357 [chloroplast] + 0.00411388 prot_G00602 [chloroplast] + 0.00354605 prot_G00645 [chloroplast] + 0.00334461 prot_G00899 [chloroplast] + 0.0105954 prot_G00948 [chloroplast] + 0.00721216 prot_G00996 [chloroplast] + 0.0033811 prot_G01591 [chloroplast] + 0.0170967 prot_G01606 [chloroplast] + 0.0118793 prot_G01693 [chloroplast] + 0.0266649 prot_G01748 [chloroplast] + 0.0144323 prot_P56761 [chloroplast] + 0.00342562 prot_P56779 [chloroplast] + 0.00150243 prot_P56781 [chloroplast] + 0.0025454 prot_P56782 [chloroplast] + 0.00239724 prot_P56790 [chloroplast] + 0.00163125 prot_P60129 [chloroplast] + 0.00139477 prot_P61839 [chloroplast] + 0.00161446 prot_P62095 [chloroplast] + 0.00152104 prot_P62100 [chloroplast] + 0.00138054 prot_P62109 [chloroplast] + 0.00172321 prot_P62113 [chloroplast] -> O2, oxygen [chloroplast] + 4 H+, proton [thylakoidLumen] + 2 Plastoquinol-9 [chloroplast]. photosystem II (EC 1.10.3.9), encoded by ATSah_0_CG10210 and ATSah_0_CG10990 and ATSah_0_CG11090 and ATSah_0_CG11420 and ATSah_0_1G15510 and ATSah_0_1G42560 and ATSah_0_1G60130 and ATSah_0_1G70900 and ATSah_0_2G15380 and ATSah_0_2G30860 and ATSah_0_3G30240 and ATSah_0_3G46130 and ATSah_0_4G29200 and AtCg00070 and AtCg00080 and AtCg00220 and AtCg00270 and AtCg00300 and AtCg00550 and AtCg00560 and AtCg00570 and AtCg00580 and AtCg00690 and AtCg00700.
- 2 H2O, water [chloroplast] + 4 H+, proton [chloroplast] + 4 Photon [chloroplast] + 2 Plastoquinone-9 [chloroplast] + 0.0101535 prot_G00236 [chloroplast] + 0.00851752 prot_G00247 [chloroplast] + 0.0043989 prot_G00294 [chloroplast] + 0.00585607 prot_G00357 [chloroplast] + 0.00411388 prot_G00602 [chloroplast] + 0.00354605 prot_G00645 [chloroplast] + 0.00334461 prot_G00899 [chloroplast] + 0.0105954 prot_G00948 [chloroplast] + 0.00721216 prot_G00996 [chloroplast] + 0.0170967 prot_G01637 [chloroplast] + 0.0033811 prot_G01673 [chloroplast] + 0.0118793 prot_G01693 [chloroplast] + 0.0266649 prot_G01748 [chloroplast] + 0.0144323 prot_P56761 [chloroplast] + 0.00342562 prot_P56779 [chloroplast] + 0.00150243 prot_P56781 [chloroplast] + 0.0025454 prot_P56782 [chloroplast] + 0.00239724 prot_P56790 [chloroplast] + 0.00163125 prot_P60129 [chloroplast] + 0.00139477 prot_P61839 [chloroplast] + 0.00161446 prot_P62095 [chloroplast] + 0.00152104 prot_P62100 [chloroplast] + 0.00138054 prot_P62109 [chloroplast] + 0.00172321 prot_P62113 [chloroplast] -> O2, oxygen [chloroplast] + 4 H+, proton [thylakoidLumen] + 2 Plastoquinol-9 [chloroplast]. photosystem II (EC 1.10.3.9), encoded by ATSah_0_CG10210 and ATSah_0_CG10980 and ATSah_0_CG11100 and ATSah_0_CG11420 and ATSah_0_1G15510 and ATSah_0_1G42560 and ATSah_0_1G60130 and ATSah_0_1G70900 and ATSah_0_2G15380 and ATSah_0_2G30860 and ATSah_0_3G30240 and ATSah_0_3G46130 and ATSah_0_4G29200 and AtCg00070 and AtCg00080 and AtCg00220 and AtCg00270 and AtCg00300 and AtCg00550 and AtCg00560 and AtCg00570 and AtCg00580 and AtCg00690 and AtCg00700.
- 2 H2O, water [chloroplast] + 4 H+, proton [chloroplast] + 4 Photon [chloroplast] + 2 Plastoquinone-9 [chloroplast] + 0.0101535 prot_G00236 [chloroplast] + 0.00851752 prot_G00247 [chloroplast] + 0.0043989 prot_G00294 [chloroplast] + 0.00585607 prot_G00357 [chloroplast] + 0.00411388 prot_G00602 [chloroplast] + 0.00354605 prot_G00645 [chloroplast] + 0.00334461 prot_G00899 [chloroplast] + 0.00721216 prot_G00996 [chloroplast] + 0.0106338 prot_G01424 [chloroplast] + 0.0170967 prot_G01606 [chloroplast] + 0.0266649 prot_G01623 [chloroplast] + 0.0118793 prot_G01693 [chloroplast] + 0.0033811 prot_G01701 [chloroplast] + 0.0144323 prot_P56761 [chloroplast] + 0.00342562 prot_P56779 [chloroplast] + 0.00150243 prot_P56781 [chloroplast] + 0.0025454 prot_P56782 [chloroplast] + 0.00239724 prot_P56790 [chloroplast] + 0.00163125 prot_P60129 [chloroplast] + 0.00139477 prot_P61839 [chloroplast] + 0.00161446 prot_P62095 [chloroplast] + 0.00152104 prot_P62100 [chloroplast] + 0.00138054 prot_P62109 [chloroplast] + 0.00172321 prot_P62113 [chloroplast] -> O2, oxygen [chloroplast] + 4 H+, proton [thylakoidLumen] + 2 Plastoquinol-9 [chloroplast]. photosystem II (EC 1.10.3.9), encoded by ATSah_0_CG10560 and ATSah_0_CG10890 and ATSah_0_CG11090 and ATSah_0_CG11420 and ATSah_0_1G15510 and ATSah_0_1G42560 and ATSah_0_1G60130 and ATSah_0_1G70900 and ATSah_0_2G15380 and ATSah_0_2G30860 and ATSah_0_3G30240 and ATSah_0_4G29200 and ATSah_0_5G64760 and AtCg00070 and AtCg00080 and AtCg00220 and AtCg00270 and AtCg00300 and AtCg00550 and AtCg00560 and AtCg00570 and AtCg00580 and AtCg00690 and AtCg00700.
- 2 H2O, water [chloroplast] + 4 H+, proton [chloroplast] + 4 Photon [chloroplast] + 2 Plastoquinone-9 [chloroplast] + 0.0101535 prot_G00236 [chloroplast] + 0.00851752 prot_G00247 [chloroplast] + 0.0043989 prot_G00294 [chloroplast] + 0.00585607 prot_G00357 [chloroplast] + 0.00411388 prot_G00602 [chloroplast] + 0.00354605 prot_G00645 [chloroplast] + 0.00334461 prot_G00899 [chloroplast] + 0.0105954 prot_G00948 [chloroplast] + 0.00721216 prot_G00996 [chloroplast] + 0.0170967 prot_G01637 [chloroplast] + 0.0033811 prot_G01701 [chloroplast] + 0.0118793 prot_G01719 [chloroplast] + 0.0266649 prot_G01748 [chloroplast] + 0.0144323 prot_P56761 [chloroplast] + 0.00342562 prot_P56779 [chloroplast] + 0.00150243 prot_P56781 [chloroplast] + 0.0025454 prot_P56782 [chloroplast] + 0.00239724 prot_P56790 [chloroplast] + 0.00163125 prot_P60129 [chloroplast] + 0.00139477 prot_P61839 [chloroplast] + 0.00161446 prot_P62095 [chloroplast] + 0.00152104 prot_P62100 [chloroplast] + 0.00138054 prot_P62109 [chloroplast] + 0.00172321 prot_P62113 [chloroplast] -> O2, oxygen [chloroplast] + 4 H+, proton [thylakoidLumen] + 2 Plastoquinol-9 [chloroplast]. photosystem II (EC 1.10.3.9), encoded by ATSah_0_CG10210 and ATSah_0_CG10890 and ATSah_0_CG10980 and ATSah_0_CG11620 and ATSah_0_1G15510 and ATSah_0_1G42560 and ATSah_0_1G60130 and ATSah_0_1G70900 and ATSah_0_2G15380 and ATSah_0_2G30860 and ATSah_0_3G30240 and ATSah_0_3G46130 and ATSah_0_4G29200 and AtCg00070 and AtCg00080 and AtCg00220 and AtCg00270 and AtCg00300 and AtCg00550 and AtCg00560 and AtCg00570 and AtCg00580 and AtCg00690 and AtCg00700.
- 2 H2O, water [chloroplast] + 4 H+, proton [chloroplast] + 4 Photon [chloroplast] + 2 Plastoquinone-9 [chloroplast] + 0.0101535 prot_G00236 [chloroplast] + 0.00851752 prot_G00247 [chloroplast] + 0.0043989 prot_G00294 [chloroplast] + 0.00585607 prot_G00357 [chloroplast] + 0.00411388 prot_G00602 [chloroplast] + 0.00354605 prot_G00645 [chloroplast] + 0.00334461 prot_G00899 [chloroplast] + 0.0105954 prot_G00948 [chloroplast] + 0.00721216 prot_G00996 [chloroplast] + 0.0033811 prot_G01591 [chloroplast] + 0.0170967 prot_G01712 [chloroplast] + 0.0118793 prot_G01719 [chloroplast] + 0.0266649 prot_G01748 [chloroplast] + 0.0144323 prot_P56761 [chloroplast] + 0.00342562 prot_P56779 [chloroplast] + 0.00150243 prot_P56781 [chloroplast] + 0.0025454 prot_P56782 [chloroplast] + 0.00239724 prot_P56790 [chloroplast] + 0.00163125 prot_P60129 [chloroplast] + 0.00139477 prot_P61839 [chloroplast] + 0.00161446 prot_P62095 [chloroplast] + 0.00152104 prot_P62100 [chloroplast] + 0.00138054 prot_P62109 [chloroplast] + 0.00172321 prot_P62113 [chloroplast] -> O2, oxygen [chloroplast] + 4 H+, proton [thylakoidLumen] + 2 Plastoquinol-9 [chloroplast]. photosystem II (EC 1.10.3.9), encoded by ATSah_0_CG10210 and ATSah_0_CG10880 and ATSah_0_CG10990 and ATSah_0_CG11620 and ATSah_0_1G15510 and ATSah_0_1G42560 and ATSah_0_1G60130 and ATSah_0_1G70900 and ATSah_0_2G15380 and ATSah_0_2G30860 and ATSah_0_3G30240 and ATSah_0_3G46130 and ATSah_0_4G29200 and AtCg00070 and AtCg00080 and AtCg00220 and AtCg00270 and AtCg00300 and AtCg00550 and AtCg00560 and AtCg00570 and AtCg00580 and AtCg00690 and AtCg00700.
- 2 H2O, water [chloroplast] + 4 H+, proton [chloroplast] + 4 Photon [chloroplast] + 2 Plastoquinone-9 [chloroplast] + 0.0101535 prot_G00236 [chloroplast] + 0.00851752 prot_G00247 [chloroplast] + 0.0043989 prot_G00294 [chloroplast] + 0.00585607 prot_G00357 [chloroplast] + 0.00411388 prot_G00602 [chloroplast] + 0.00354605 prot_G00645 [chloroplast] + 0.00334461 prot_G00899 [chloroplast] + 0.0105954 prot_G00948 [chloroplast] + 0.00721216 prot_G00996 [chloroplast] + 0.0266649 prot_G01579 [chloroplast] + 0.0118793 prot_G01693 [chloroplast] + 0.0033811 prot_G01701 [chloroplast] + 0.0170967 prot_G01712 [chloroplast] + 0.0144323 prot_P56761 [chloroplast] + 0.00342562 prot_P56779 [chloroplast] + 0.00150243 prot_P56781 [chloroplast] + 0.0025454 prot_P56782 [chloroplast] + 0.00239724 prot_P56790 [chloroplast] + 0.00163125 prot_P60129 [chloroplast] + 0.00139477 prot_P61839 [chloroplast] + 0.00161446 prot_P62095 [chloroplast] + 0.00152104 prot_P62100 [chloroplast] + 0.00138054 prot_P62109 [chloroplast] + 0.00172321 prot_P62113 [chloroplast] -> O2, oxygen [chloroplast] + 4 H+, proton [thylakoidLumen] + 2 Plastoquinol-9 [chloroplast]. photosystem II (EC 1.10.3.9), encoded by ATSah_0_CG10480 and ATSah_0_CG10880 and ATSah_0_CG10890 and ATSah_0_CG11420 and ATSah_0_1G15510 and ATSah_0_1G42560 and ATSah_0_1G60130 and ATSah_0_1G70900 and ATSah_0_2G15380 and ATSah_0_2G30860 and ATSah_0_3G30240 and ATSah_0_3G46130 and ATSah_0_4G29200 and AtCg00070 and AtCg00080 and AtCg00220 and AtCg00270 and AtCg00300 and AtCg00550 and AtCg00560 and AtCg00570 and AtCg00580 and AtCg00690 and AtCg00700.
- 2 H2O, water [chloroplast] + 4 H+, proton [chloroplast] + 4 Photon [chloroplast] + 2 Plastoquinone-9 [chloroplast] + 0.0101535 prot_G00236 [chloroplast] + 0.00851752 prot_G00247 [chloroplast] + 0.0043989 prot_G00294 [chloroplast] + 0.00585607 prot_G00357 [chloroplast] + 0.00411388 prot_G00602 [chloroplast] + 0.00354605 prot_G00645 [chloroplast] + 0.00334461 prot_G00899 [chloroplast] + 0.0105954 prot_G00948 [chloroplast] + 0.00721216 prot_G00996 [chloroplast] + 0.0170967 prot_G01606 [chloroplast] + 0.0118793 prot_G01693 [chloroplast] + 0.0033811 prot_G01701 [chloroplast] + 0.0266649 prot_G01748 [chloroplast] + 0.0144323 prot_P56761 [chloroplast] + 0.00342562 prot_P56779 [chloroplast] + 0.00150243 prot_P56781 [chloroplast] + 0.0025454 prot_P56782 [chloroplast] + 0.00239724 prot_P56790 [chloroplast] + 0.00163125 prot_P60129 [chloroplast] + 0.00139477 prot_P61839 [chloroplast] + 0.00161446 prot_P62095 [chloroplast] + 0.00152104 prot_P62100 [chloroplast] + 0.00138054 prot_P62109 [chloroplast] + 0.00172321 prot_P62113 [chloroplast] -> O2, oxygen [chloroplast] + 4 H+, proton [thylakoidLumen] + 2 Plastoquinol-9 [chloroplast]. photosystem II (EC 1.10.3.9), encoded by ATSah_0_CG10210 and ATSah_0_CG10890 and ATSah_0_CG11090 and ATSah_0_CG11420 and ATSah_0_1G15510 and ATSah_0_1G42560 and ATSah_0_1G60130 and ATSah_0_1G70900 and ATSah_0_2G15380 and ATSah_0_2G30860 and ATSah_0_3G30240 and ATSah_0_3G46130 and ATSah_0_4G29200 and AtCg00070 and AtCg00080 and AtCg00220 and AtCg00270 and AtCg00300 and AtCg00550 and AtCg00560 and AtCg00570 and AtCg00580 and AtCg00690 and AtCg00700.
- 2 H2O, water [chloroplast] + 4 H+, proton [chloroplast] + 4 Photon [chloroplast] + 2 Plastoquinone-9 [chloroplast] + 0.0101535 prot_G00236 [chloroplast] + 0.00851752 prot_G00247 [chloroplast] + 0.0043989 prot_G00294 [chloroplast] + 0.00585607 prot_G00357 [chloroplast] + 0.00411388 prot_G00602 [chloroplast] + 0.00354605 prot_G00645 [chloroplast] + 0.00334461 prot_G00899 [chloroplast] + 0.0105954 prot_G00948 [chloroplast] + 0.00721216 prot_G00996 [chloroplast] + 0.0033811 prot_G01673 [chloroplast] + 0.0118793 prot_G01693 [chloroplast] + 0.0170967 prot_G01712 [chloroplast] + 0.0266649 prot_G01748 [chloroplast] + 0.0144323 prot_P56761 [chloroplast] + 0.00342562 prot_P56779 [chloroplast] + 0.00150243 prot_P56781 [chloroplast] + 0.0025454 prot_P56782 [chloroplast] + 0.00239724 prot_P56790 [chloroplast] + 0.00163125 prot_P60129 [chloroplast] + 0.00139477 prot_P61839 [chloroplast] + 0.00161446 prot_P62095 [chloroplast] + 0.00152104 prot_P62100 [chloroplast] + 0.00138054 prot_P62109 [chloroplast] + 0.00172321 prot_P62113 [chloroplast] -> O2, oxygen [chloroplast] + 4 H+, proton [thylakoidLumen] + 2 Plastoquinol-9 [chloroplast]. photosystem II (EC 1.10.3.9), encoded by ATSah_0_CG10210 and ATSah_0_CG10880 and ATSah_0_CG11100 and ATSah_0_CG11420 and ATSah_0_1G15510 and ATSah_0_1G42560 and ATSah_0_1G60130 and ATSah_0_1G70900 and ATSah_0_2G15380 and ATSah_0_2G30860 and ATSah_0_3G30240 and ATSah_0_3G46130 and ATSah_0_4G29200 and AtCg00070 and AtCg00080 and AtCg00220 and AtCg00270 and AtCg00300 and AtCg00550 and AtCg00560 and AtCg00570 and AtCg00580 and AtCg00690 and AtCg00700.
- 2 H2O, water [chloroplast] + 4 H+, proton [chloroplast] + 4 Photon [chloroplast] + 2 Plastoquinone-9 [chloroplast] + 0.0101535 prot_G00236 [chloroplast] + 0.00851752 prot_G00247 [chloroplast] + 0.0043989 prot_G00294 [chloroplast] + 0.00585607 prot_G00357 [chloroplast] + 0.00411388 prot_G00602 [chloroplast] + 0.00354605 prot_G00645 [chloroplast] + 0.00334461 prot_G00899 [chloroplast] + 0.0105954 prot_G00948 [chloroplast] + 0.00721216 prot_G00996 [chloroplast] + 0.0033811 prot_G01591 [chloroplast] + 0.0170967 prot_G01637 [chloroplast] + 0.0118793 prot_G01693 [chloroplast] + 0.0266649 prot_G01748 [chloroplast] + 0.0144323 prot_P56761 [chloroplast] + 0.00342562 prot_P56779 [chloroplast] + 0.00150243 prot_P56781 [chloroplast] + 0.0025454 prot_P56782 [chloroplast] + 0.00239724 prot_P56790 [chloroplast] + 0.00163125 prot_P60129 [chloroplast] + 0.00139477 prot_P61839 [chloroplast] + 0.00161446 prot_P62095 [chloroplast] + 0.00152104 prot_P62100 [chloroplast] + 0.00138054 prot_P62109 [chloroplast] + 0.00172321 prot_P62113 [chloroplast] -> O2, oxygen [chloroplast] + 4 H+, proton [thylakoidLumen] + 2 Plastoquinol-9 [chloroplast]. photosystem II (EC 1.10.3.9), encoded by ATSah_0_CG10210 and ATSah_0_CG10980 and ATSah_0_CG10990 and ATSah_0_CG11420 and ATSah_0_1G15510 and ATSah_0_1G42560 and ATSah_0_1G60130 and ATSah_0_1G70900 and ATSah_0_2G15380 and ATSah_0_2G30860 and ATSah_0_3G30240 and ATSah_0_3G46130 and ATSah_0_4G29200 and AtCg00070 and AtCg00080 and AtCg00220 and AtCg00270 and AtCg00300 and AtCg00550 and AtCg00560 and AtCg00570 and AtCg00580 and AtCg00690 and AtCg00700.
- 2 H2O, water [chloroplast] + 4 H+, proton [chloroplast] + 4 Photon [chloroplast] + 2 Plastoquinone-9 [chloroplast] + 0.0101535 prot_G00236 [chloroplast] + 0.00851752 prot_G00247 [chloroplast] + 0.0043989 prot_G00294 [chloroplast] + 0.00585607 prot_G00357 [chloroplast] + 0.00411388 prot_G00602 [chloroplast] + 0.00354605 prot_G00645 [chloroplast] + 0.00334461 prot_G00899 [chloroplast] + 0.0105954 prot_G00948 [chloroplast] + 0.00721216 prot_G00996 [chloroplast] + 0.0033811 prot_G01701 [chloroplast] + 0.0170967 prot_G01712 [chloroplast] + 0.0118793 prot_G01719 [chloroplast] + 0.0266649 prot_G01748 [chloroplast] + 0.0144323 prot_P56761 [chloroplast] + 0.00342562 prot_P56779 [chloroplast] + 0.00150243 prot_P56781 [chloroplast] + 0.0025454 prot_P56782 [chloroplast] + 0.00239724 prot_P56790 [chloroplast] + 0.00163125 prot_P60129 [chloroplast] + 0.00139477 prot_P61839 [chloroplast] + 0.00161446 prot_P62095 [chloroplast] + 0.00152104 prot_P62100 [chloroplast] + 0.00138054 prot_P62109 [chloroplast] + 0.00172321 prot_P62113 [chloroplast] -> O2, oxygen [chloroplast] + 4 H+, proton [thylakoidLumen] + 2 Plastoquinol-9 [chloroplast]. photosystem II (EC 1.10.3.9), encoded by ATSah_0_CG10210 and ATSah_0_CG10880 and ATSah_0_CG10890 and ATSah_0_CG11620 and ATSah_0_1G15510 and ATSah_0_1G42560 and ATSah_0_1G60130 and ATSah_0_1G70900 and ATSah_0_2G15380 and ATSah_0_2G30860 and ATSah_0_3G30240 and ATSah_0_3G46130 and ATSah_0_4G29200 and AtCg00070 and AtCg00080 and AtCg00220 and AtCg00270 and AtCg00300 and AtCg00550 and AtCg00560 and AtCg00570 and AtCg00580 and AtCg00690 and AtCg00700.
- 2 H2O, water [chloroplast] + 4 H+, proton [chloroplast] + 4 Photon [chloroplast] + 2 Plastoquinone-9 [chloroplast] + 0.0101535 prot_G00236 [chloroplast] + 0.00851752 prot_G00247 [chloroplast] + 0.0043989 prot_G00294 [chloroplast] + 0.00585607 prot_G00357 [chloroplast] + 0.00411388 prot_G00602 [chloroplast] + 0.00354605 prot_G00645 [chloroplast] + 0.00334461 prot_G00899 [chloroplast] + 0.0105954 prot_G00948 [chloroplast] + 0.00721216 prot_G00996 [chloroplast] + 0.0170967 prot_G01637 [chloroplast] + 0.0118793 prot_G01693 [chloroplast] + 0.0033811 prot_G01701 [chloroplast] + 0.0266649 prot_G01748 [chloroplast] + 0.0144323 prot_P56761 [chloroplast] + 0.00342562 prot_P56779 [chloroplast] + 0.00150243 prot_P56781 [chloroplast] + 0.0025454 prot_P56782 [chloroplast] + 0.00239724 prot_P56790 [chloroplast] + 0.00163125 prot_P60129 [chloroplast] + 0.00139477 prot_P61839 [chloroplast] + 0.00161446 prot_P62095 [chloroplast] + 0.00152104 prot_P62100 [chloroplast] + 0.00138054 prot_P62109 [chloroplast] + 0.00172321 prot_P62113 [chloroplast] -> O2, oxygen [chloroplast] + 4 H+, proton [thylakoidLumen] + 2 Plastoquinol-9 [chloroplast]. photosystem II (EC 1.10.3.9), encoded by ATSah_0_CG10210 and ATSah_0_CG10890 and ATSah_0_CG10980 and ATSah_0_CG11420 and ATSah_0_1G15510 and ATSah_0_1G42560 and ATSah_0_1G60130 and ATSah_0_1G70900 and ATSah_0_2G15380 and ATSah_0_2G30860 and ATSah_0_3G30240 and ATSah_0_3G46130 and ATSah_0_4G29200 and AtCg00070 and AtCg00080 and AtCg00220 and AtCg00270 and AtCg00300 and AtCg00550 and AtCg00560 and AtCg00570 and AtCg00580 and AtCg00690 and AtCg00700.

Subsystem: Water-water cycle